One subsystem of Path2Models BMID000000141107, a genome-scale metabolic model of Lactobacillus johnsonii (strain FI9785): 15 reactions and 33 genes.
The model assigns no subsystems; reactions are grouped by the KEGG pathway of their KEGG reaction, so a group may be only a fragment of its pathway. Arrows are two-way because the pipeline did not curate directions.

1. D-fructose-1,6-bisphosphate D-glyceraldehyde-3-phosphate-lyase (glycerone-phosphate-forming), EC 4.1.2.13
   D-fructofuranose 1,6-bisphosphate(4-) <=> D-glyceraldehyde 3-phosphate + glycerone phosphate  (intracellular)
   Genes: FI9785_529 or MetaCyc_GJ95_473_MONOMER

2. 2-Phospho-D-glycerate 2,3-phosphomutase, EC 5.4.2.1, 5.4.2.4
   3-phospho-D-glycerate <=> 2-phospho-D-glycerate  (intracellular)
   Genes: FI9785_1217 or FI9785_1622 or FI9785_1688 or FI9785_1689 or FI9785_233 or FI9785_402 or FI9785_407 or FI9785_963 or MetaCyc_GJ95_341_MONOMER or MetaCyc_GJ95_172_MONOMER or MetaCyc_GJ95_346_MONOMER or MetaCyc_GJ95_899_MONOMER or MetaCyc_GJ95_1147_MONOMER or MetaCyc_GJ95_1588_MONOMER

3. 2-phospho-D-glycerate hydro-lyase (phosphoenolpyruvate-forming), EC 4.2.1.11
   H2O + phosphoenolpyruvate <=> 2-phospho-D-glycerate  (intracellular)
   Genes: FI9785_1333 or FI9785_851 or MetaCyc_GJ95_1265_MONOMER

4. ATP:D-fructose-6-phosphate 1-phosphotransferase, EC 2.7.1.11
   H(+) + D-fructofuranose 1,6-bisphosphate(4-) + ADP <=> ATP + beta-D-fructofuranose 6-phosphate(2-)  (intracellular)
   Genes: FI9785_1130

5. D-Fructose-1,6-bisphosphate 1-phosphohydrolase, EC 3.1.3.11
   H2O + D-fructofuranose 1,6-bisphosphate(4-) <=> beta-D-fructofuranose 6-phosphate(2-) + phosphate  (intracellular)
   Genes: FI9785_1130 or MetaCyc_GJ95_1258_MONOMER

6. acetyl-CoA:phosphate acetyltransferase, EC 2.3.1.8
   CoA + acetyl phosphate(2-) <=> acetyl-CoA(4-) + phosphate  (intracellular)
   Genes: FI9785_1324 or MetaCyc_GJ95_1256_MONOMER

7. pyruvate:ferredoxin 2-oxidoreductase (CoA-acetylating), EC 1.2.7.-, 1.2.7.1
   H(+) + CO(2) + reduced ferredoxin + acetyl-CoA(4-) <=> CoA + oxidized ferredoxin + pyruvate  (intracellular)

8. ATP:pyruvate,water phosphotransferase, EC 2.7.9.2
   H2O + pyruvate + ATP <=> 2 H(+) + AMP + phosphoenolpyruvate + phosphate  (intracellular)
   Genes: FI9785_1129

9. phosphate:oxaloacetate carboxy-lyase (adding phosphate;phosphoenolpyruvate-forming), EC 4.1.1.31
   H(+) + oxaloacetate + phosphate <=> CO(2) + H2O + phosphoenolpyruvate  (intracellular)
   Genes: FI9785_926 or FI9785_216

10. Formate:NAD+ oxidoreductase, EC 1.2.1.2
   formate + NAD(+) <=> NADH(2-) + CO(2)  (intracellular)

11. (S)-malate:NAD+ oxidoreductase, EC 1.1.1.299, 1.1.1.37, 1.1.1.38
   H(+) + NADH(2-) + oxaloacetate <=> NAD(+) + (S)-malate  (intracellular)
   Genes: MetaCyc_GJ95_274_MONOMER or MetaCyc_GJ95_803_MONOMER

12. ATP:acetate phosphotransferase, EC 2.7.2.1, 2.7.2.15
   acetyl phosphate(2-) + ADP <=> acetate + ATP  (intracellular)
   Genes: FI9785_1297 or FI9785_502 or MetaCyc_GJ95_439_MONOMER

13. 5,10-Methylenetetrahydrofolate:glycine hydroxymethyltransferase, EC 2.1.2.1
   (6R)-5,10-methylenetetrahydrofolate + H2O + glycine <=> L-serine + (6S)-5,6,7,8-tetrahydrofolate  (intracellular)
   Genes: FI9785_326 or MetaCyc_GJ95_263_MONOMER

14. 5,10-methylenetetrahydromethanopterin:glycine hydroxymethyltransferase, EC 2.1.2.-, 2.1.2.1
   H2O + glycine + 5,10-methylenetetrahydromethanopterin(3-) <=> L-serine + 5,6,7,8-tetrahydromethanopterin(3-)  (intracellular)
   Genes: FI9785_326

15. L-Serine:glyoxylate aminotransferase, EC 2.6.1.45
   L-serine + glyoxylate <=> glycine + 3-hydroxypyruvate  (intracellular)
   Genes: FI9785_326

Genes: FI9785_529, MetaCyc_GJ95_473_MONOMER, FI9785_1333, FI9785_851, MetaCyc_GJ95_1265_MONOMER, FI9785_1217, FI9785_1622, FI9785_1688, FI9785_1689, FI9785_233, FI9785_402, FI9785_407, FI9785_963, MetaCyc_GJ95_341_MONOMER, MetaCyc_GJ95_172_MONOMER, MetaCyc_GJ95_346_MONOMER, MetaCyc_GJ95_899_MONOMER, MetaCyc_GJ95_1147_MONOMER, MetaCyc_GJ95_1588_MONOMER, FI9785_1130, FI9785_326, MetaCyc_GJ95_263_MONOMER, FI9785_1324, MetaCyc_GJ95_1256_MONOMER, FI9785_1297, FI9785_502, MetaCyc_GJ95_439_MONOMER, FI9785_926, FI9785_216, FI9785_1129, MetaCyc_GJ95_1258_MONOMER, MetaCyc_GJ95_274_MONOMER, MetaCyc_GJ95_803_MONOMER

Subsystem: Methane metabolism